# Peroxisome - Enterobacter hormaechei subsp. xiangfangensis 34399
KEGG pathway eclx04146
Organism: Enterobacter hormaechei subsp. xiangfangensis 34399 (Prokaryotes > Bacteria > Enterobacteria > Enterobacter)
Genes are placed on KEGG's reference pathway by orthology. The organism may not use every step.
Class: Cellular Processes > Transport and catabolism

Peroxisomes are essential organelles that play a key role in redox signalling and lipid homeostasis. They contribute to many crucial metabolic processes such as fatty acid oxidation, biosynthesis of ether lipids and free radical detoxification. The biogenesis of peroxisomes starts with the early peroxins PEX3, PEX16 and PEX19 and proceeds via several steps. The import of membrane proteins into peroxisomes needs PEX19 for recognition, targeting and insertion via docking at PEX3. Matrix proteins in the cytosol are recognized by peroxisomal targeting signals (PTS) and transported to the docking complex at the peroxisomal membrane. Peroxisomes' deficiencies lead to severe and often fatal inherited peroxisomal disorders (PD). PDs are usually classified in two groups. The first group is disorders of peroxisome biogenesis which include Zellweger syndrome, and the second group is single peroxisomal enzyme deficiencies.

Genes:
- LI66_13025: long-chain fatty acid--CoA ligase [K01897; EC 6.2.1.3]
- nudC (LI66_01330): NADH pyrophosphatase [K03426; EC 3.6.1.22]
- LI66_08495: isocitrate dehydrogenase [K00031; EC 1.1.1.42]
- katE (LI66_09080): hydroperoxidase [K03781; EC 1.11.1.6]
- LI66_09610: superoxide dismutase [K04565; EC 1.15.1.1]
- LI66_09560: superoxide dismutase [K04564; EC 1.15.1.1]
- LI66_22340: superoxide dismutase [K04564; EC 1.15.1.1]
